monolignol glucosides biosynthesis in an organism or community that the file does not name
Subsystem of Prokaryote_Universal (emmamglass/reconstructor), a genome-scale metabolic model of an organism or community that the file does not name. It holds 7 reactions.
The model file names no subsystems; reactions are grouped by the subsystem or pathway that their identifiers have in BiGG, VMH, KEGG or MetaCyc, so a group may be only a fragment of its pathway.

- Sinapyl alcohol + UDP-GLUCOSE → UDP + Syringin in the cytosol. RXN-90 (EC 2.4.1.111), no gene assigned.
- Ferulaldehyde + UDP-GLUCOSE → UDP + 2-methoxy-4-[(1E)-3-oxoprop-1-en-1-yl]phenyl beta-D-glucopyranoside in the cytosol. RXN-91 (EC 2.4.1.-), no gene assigned.
- UDP-glucose + Ferulaldehyde → UDP + 2-methoxy-4-[(1E)-3-oxoprop-1-en-1-yl]phenyl beta-D-glucopyranoside in the cytosol. RXN-91 (EC 2.4.1.-), no gene assigned.
- Sinapaldehyde + UDP-GLUCOSE → UDP + (E)-sinapaldehyde glucopyranoside in the cytosol. RXN-92 (EC 2.4.1.-), no gene assigned.
- UDP-glucose + Sinapaldehyde → UDP + (E)-sinapaldehyde glucopyranoside in the cytosol. RXN-92 (EC 2.4.1.-), no gene assigned.
- Dihydroconiferyl alcohol + UDP-GLUCOSE → UDP + dihydroconiferyl alcohol glucoside in the cytosol. RXN-95 (EC 2.4.1.-), no gene assigned.
- UDP-glucose + Dihydroconiferyl alcohol → UDP + dihydroconiferyl alcohol glucoside in the cytosol. RXN-95 (EC 2.4.1.-), no gene assigned.